One subsystem of AGORA2 Helicobacter pylori Hp H 9, a genome-scale metabolic model of Helicobacter pylori Hp H 9, version 2.01: 10 reactions and 10 genes.
Reactions are grouped by the subsystem they have in other AGORA2 strains.

reaction | equation | compartment | EC | gene rule | PMID
L-alanine dehydrogenase | L-alanine + H2O + NAD+ => H+ + NADH + Ammonium + Pyruvate | cytoplasm | 1.4.1.1 | 992062.3.1514.peg | -
Alanine Racemase | L-alanine <=> D-alanine | cytoplasm | 5.1.1.1 | 992062.3.992.peg | -
D-alanine--D-alanine ligase (EC 6.3.2.4) | 2 D-alanine + ATP => ADP + D-Alanyl-D-alanine + H+ + phosphate | cytoplasm | 6.3.2.4 | - | -
D-Amino acid dehydrogenase | D-alanine + FAD + H2O => FADH2 + Ammonium + Pyruvate | cytoplasm | 1.4.99.1 | AYS65_RS04865 | -
Argininosuccinate Lyase | N(omega)-(L-Arginino)succinate <=> L-arginine + Fumarate | cytoplasm | 4.3.2.1 | 992062.3.1074_25.peg | -
L Aspartate ammonia ligase ADP forming, irreversible | L-aspartate + ATP + Ammonium => ADP + L-asparagine + H+ + phosphate | cytoplasm | - | WP_001197134.1 | -
L-Asparagine:hydroxylamine gamma-aspartyltransferase | L-asparagine + H+ + Hydroxylamine <=> L-Aspartylhydroxamate + Ammonium | cytoplasm | - | WP_000117355.1 | -
L-Asparagine Amidohydrolase / Cyanoamino Acid Metabolism / Nitrogen Metabolism Ec:3.5.1.1 Ec:3.5.1.38 | L-asparagine + H2O => L-aspartate + Ammonium | cytoplasm | 3.5.1.38 | 992062.3.774_15.peg | -
L-aspartase | L-aspartate => Fumarate + Ammonium | cytoplasm | 4.3.1.1 | AYS65_RS03065 or WP_001217471.1 | -
Aspartate Transaminase | 2-Oxoglutarate + L-aspartate <=> L-glutamate + Oxaloacetate | cytoplasm | 2.6.1.1 | 992062.3.649.peg | -

Subsystem: Alanine and aspartate metabolism